AGORA 1.03 Streptococcus constellatus subsp. pharyngis SK1060: Aminosugar metabolism
Organism: Streptococcus constellatus subsp. pharyngis SK1060
14 reactions and 17 genes.

1. N-Acetylneuraminate lyase, EC 4.1.3.3
   N-acetylneuraminate -> N-acetyl-D-mannosamine + pyruvate  (cytosol)
   Genes: ((g.23362.CDS.2425)) or ((g.23362.CDS.2425))

2. N-Acetyl-D-Mannosamine Kinase, EC 2.7.1.60
   N-acetyl-D-mannosamine + ATP -> N-acetyl-D-mannosamine 6-phosphate(2-) + ADP + H+  (cytosol)
   Genes: g.23362.CDS.2384

3. N-acetylmannosamine 6-phosphate epimerase, EC 5.1.3.9
   N-acetyl-D-mannosamine 6-phosphate(2-) <-> N-acetyl-D-glucosamine 6-phosphate(2-)  (cytosol)
   Genes: g.23362.CDS.2411

4. N-Acetylglucosamine-6-Phosphate Deacetylase, EC 3.5.1.25
   N-acetyl-D-glucosamine 6-phosphate(2-) + H2O -> acetate + D-Glucosamine 6-phosphate  (cytosol)
   Genes: g.23362.CDS.210

5. Glucosamine-6-Phosphate Deaminase, EC 3.5.99.6
   D-Glucosamine 6-phosphate + H2O -> D-Fructose 6-phosphate + Ammonium  (cytosol)
   Genes: g.23362.CDS.354

6. Glutamine-Fructose-6-Phosphate Transaminase, EC 2.6.1.16
   D-Fructose 6-phosphate + L-glutamine -> D-Glucosamine 6-phosphate + L-glutamate(1-)  (cytosol)
   Genes: 1035184.3.peg.1579

7. Hexosaminidase, EC 3.2.1.52
   N,N-diacetylchitobiose + H2O <-> 2 N-acetyl-D-glucosamine  (cytosol)
   Genes: g.23362.CDS.1665 or g.23362.CDS.1268

8. N-Acetylglucosamine Kinase, EC 2.7.1.59
   N-acetyl-D-glucosamine + ATP -> N-acetyl-D-glucosamine 6-phosphate(2-) + ADP + H+  (cytosol)

9. CMP Sialic Acid Synthase
   N-acetylneuraminate + CTP -> CMP-N-acetyl-beta-neuraminate(2-) + Diphosphate  (cytosol)
   Genes: g.23362.CDS.2266

10. UDP-N-Acetylglucosamine Diphosphorylase, EC 2.7.7.23
   N-Acetyl-D-glucosamine 1-phosphate + H+ + UTP -> Diphosphate + UDP-N-acetyl-alpha-D-glucosamine(2-)  (cytosol)
   Genes: 1035184.3.peg.316 or 1035184.3.peg.317

11. UDP-N-acetylglucosamine 2-epimerase, EC 5.1.3.14
   UDP-N-acetyl-alpha-D-glucosamine(2-) <-> UDP-N-acetyl-D-mannosamine  (cytosol)
   Genes: unknown gene

12. beta-1,4-N-acetylmannosaminyltransferase
   UDP-N-acetyl-D-mannosamine + Undecaprenyl diphospho N-acetyl-glucosamine <-> N-Acetyl-beta-D-mannosaminyl-1,4-N-acetyl-D- glucosaminyldiphosphoundecaprenol + H+ + UDP  (cytosol)
   Genes: unknown gene

13. UDP-N-Acetylglucosamine 4-Epimerase, EC 5.1.3.2, 5.1.3.7
   UDP-N-acetyl-alpha-D-glucosamine(2-) <-> UDP-N-acetyl-D-galactosamine(2-)  (cytosol)
   Genes: g.23362.CDS.979 or g.23362.CDS.1892 or g.23362.CDS.1040 or g.23362.CDS.1773

14. UDP-N-acetylglucosamine 1-carboxyvinyltransferase (EC 2.5.1.7)
   Phosphoenolpyruvate + UDP-N-acetyl-alpha-D-glucosamine(2-) <-> phosphate + UDP-N-acetyl-3-O-(1-carboxyvinyl)-D-glucosamine  (cytosol)
   Genes: g.23362.CDS.820 or g.23362.CDS.445

Genes: g.23362.CDS.2425, g.23362.CDS.210, g.23362.CDS.1665, g.23362.CDS.1268, g.23362.CDS.2411, g.23362.CDS.2384, g.23362.CDS.2266, g.23362.CDS.354, 1035184.3.peg.1579, g.23362.CDS.979, g.23362.CDS.1892, g.23362.CDS.1040, g.23362.CDS.1773, g.23362.CDS.820, g.23362.CDS.445, 1035184.3.peg.316, 1035184.3.peg.317